De Novo Triacylglycerol Biosynthesis TG(a-21:0/i-12:0/a-17:0) (PW148138)

Organism: Mus musculus
Category: Metabolic
Propagated by homology from PW039306

Summary
A triglyceride (TG, triacylglycerol, TAG, or triacylglyceride) is an ester derived from glycerol and three fatty acids. Triglycerides are the main constituents of body fat in humans and other animals, as well as vegetable fat. They are also present in the blood to enable the bidirectional transference of adipose fat and blood glucose from the liver, and are a major component of human skin oils. (Wikipedia) De novo biosynthesis of triglycerides is also known as the phosphatidic acid pathway, and it is mainly associated with the liver and adipose tissue. All membrane-localized enzymes are coloured dark green in the image. First, dihydroxyacetone phosphate (or glycerone phosphate) from glycolysis is used by the cytosolic enzyme glycerol-3-phosphate dehydrogenase [NAD(+)] to synthesize sn-glycerol 3-phosphate. Second, the mitochondrial outer membrane enzyme glycerol-3-phosphate acyltransferase esterifies an acyl-group to the sn-1 position of sn-glycerol 3-phosphate to form 1-acyl-sn-glycerol 3-phosphate (lysophosphatidic acid or LPA). The next three steps are localized to the endoplasmic reticulum membrane. The enzyme 1-acyl-sn-glycerol-3-phosphate acyltransferase converts LPA into phosphatidic acid (1,2-diacyl-sn-glycerol 3-phosphate) by esterifying an acyl-group to the sn-2 position of the glycerol backbone. Next, magnesium-dependent phosphatidate phosphatase catalyzes the conversion of phosphatidic acid into diacylglycerol. Last, the enzyme diacylglycerol O-acyltransferase synthesizes triacylglycerol from diacylglycerol and a fatty acyl-CoA.

Proteins
Glycerol-3-phosphate dehydrogenase [NAD(+)], cytoplasmic (Gpd1, P13707)

Metabolites
Anteisoheneicosanoyl-CoA; Anteisoheptadecanoyl-CoA; Coenzyme A; DG(a-21:0/i-12:0/0:0); Dihydroxyacetone phosphate; Glycerol 3-phosphate; Hydrogen Ion; Isododecanoyl-CoA; LysoPA(a-21:0/0:0); NAD; NADH; PA(a-21:0/i-12:0); Phosphate; TG(a-21:0/i-12:0/a-17:0); Water

Reactions among these elements
1. Dihydroxyacetone phosphate + NADH => Glycerol 3-phosphate + NAD; catalyst: Glycerol-3-phosphate dehydrogenase [NAD(+)], cytoplasmic (Gpd1)
2. Anteisoheneicosanoyl-CoA + Glycerol 3-phosphate => Coenzyme A + LysoPA(a-21:0/0:0); catalyst: Glycerol-3-phosphate acyltransferase (Gpam)
3. LysoPA(a-21:0/0:0) + Isododecanoyl-CoA => Coenzyme A + PA(a-21:0/i-12:0); catalyst: 1-Acyl-sn-glycerol-3-phosphate acyltransferase (Agpat2)
4. PA(a-21:0/i-12:0) + Water => DG(a-21:0/i-12:0/0:0) + Phosphate; catalyst: Phosphatidate phosphatase (Lpin1)
5. DG(a-21:0/i-12:0/0:0) + Anteisoheptadecanoyl-CoA => TG(a-21:0/i-12:0/a-17:0) + Coenzyme A; catalyst: Diacylglycerol O-acyltransferase